A KEGG organism pathway
Organism: Arthrobacter koreensis (Prokaryotes > Bacteria > Actinomycetota > Arthrobacter)
Genes are placed on KEGG's reference pathway by orthology. The organism may not use every step.
Only part of this genome's gene assignments is listed here. (part 2 of 2)

Further reactions
Indoleglycerol phosphate <=> Indole. Indoleglycerol phosphate <=> Indole + D-Glyceraldehyde 3-phosphate (R02340, EC 4.2.1.20). Catalysed by tryptophan synthase alpha chain: trpA; tryptophan synthase beta chain: trpB.
L-Methionine <=> S-Adenosyl-L-methionine. Orthophosphate + Diphosphate + S-Adenosyl-L-methionine <=> ATP + L-Methionine + H2O (R00177, EC 2.5.1.6). Catalysed by S-adenosylmethionine synthetase: metK (N9A08_08765).
Prephenate <=> Phenylpyruvate. Prephenate <=> Phenylpyruvate + H2O + CO2 (R01373, EC 4.2.1.51). Catalysed by prephenate dehydratase: pheA (N9A08_00405).
Phenylpyruvate <=> L-Phenylalanine. L-Phenylalanine + 2-Oxoglutarate <=> Phenylpyruvate + L-Glutamate (R00694, EC 2.6.1.1). Catalysed by aspartate aminotransferase: N9A08_05945, N9A08_12485.
L-Arogenate <=> L-Phenylalanine. L-Arogenate <=> L-Phenylalanine + H2O + CO2 (R00691, EC 4.2.1.51). Catalysed by prephenate dehydratase: pheA.
N-Hydroxycadaverine => N1-Hydroxy-N1-succinylcadaverine. N-Hydroxycadaverine + Succinyl-CoA <=> N1-Hydroxy-N1-succinylcadaverine + CoA (R13599, EC 2.3.1.-). Catalysed by hydroxycadaverine acyltransferase: N9A08_01920.
N1-Hydroxy-N1-succinylcadaverine => Desferrioxamine G1. 3 N1-Hydroxy-N1-succinylcadaverine + ATP <=> Desferrioxamine G1 + Diphosphate + AMP + H2O (R13601, EC 6.3.2.-). Catalysed by desferrioxamine E synthetase: N9A08_01915.
Desferrioxamine G1 => Desferrioxamine E. Desferrioxamine G1 + ATP <=> Desferrioxamine E + Diphosphate + AMP (R13602, EC 2.3.1.-). Catalysed by desferrioxamine E synthetase: N9A08_01915.
Acetyl-CoA <=> Malonyl-CoA. ATP + Acetyl-CoA + HCO3- <=> ADP + Orthophosphate + Malonyl-CoA (R00742, EC 6.4.1.2). Catalysed by acetyl-CoA/propionyl-CoA/long-chain acyl-CoA carboxylase, biotin carboxylase, biotin carboxyl carrier protein: N9A08_03555.
Acetate <=> Acetyl-CoA. ATP + Acetate + CoA <=> AMP + Diphosphate + Acetyl-CoA (R00235, EC 6.2.1.1). Catalysed by acetyl-CoA synthetase: acs (N9A08_00940), acs (N9A08_13765).
cis-beta-D-Glucosyl-2-hydroxycinnamate <=> cis-2-Hydroxycinnamate. cis-beta-D-Glucosyl-2-hydroxycinnamate + H2O <=> cis-2-Hydroxycinnamate + D-Glucose (R04998, EC 3.2.1.21). Catalysed by beta-glucosidase: N9A08_07885.
Acetaldehyde <=> Acetate. Acetaldehyde + NADP+ + H2O <=> Acetate + NADPH + H+ (R00711, EC 1.2.1.-). Catalysed by aldehyde dehydrogenase: N9A08_13150.
Malonyl-CoA <=> Dodecanoyl-[acyl-carrier protein]. Malonyl-CoA + Acetyl-CoA <=> Dodecanoyl-[acyl-carrier protein] (R11671). Catalysed by 3-oxoacyl-[acyl-carrier protein] reductase: N9A08_08250.
L-Aspartate <=> Oxaloacetate. L-Aspartate + 2-Oxoglutarate <=> Oxaloacetate + L-Glutamate (R00355, EC 2.6.1.1). Catalysed by aspartate aminotransferase: N9A08_05945, N9A08_12485.
Phosphoenolpyruvate + Glycerone <=> Pyruvate + Glycerone phosphate (R01012, EC 2.7.1.121). Catalysed by phosphoenolpyruvate---glycerone phosphotransferase subunit DhaK: dhaK (N9A08_00545).
Pyruvate <=> Phosphoenolpyruvate. ATP + Pyruvate <=> ADP + Phosphoenolpyruvate (R00200, EC 2.7.1.40). Catalysed by pyruvate kinase: pyk (N9A08_07465).
Pyruvate <=> Acetyl-CoA. Pyruvate + CoA + NAD+ <=> Acetyl-CoA + CO2 + NADH + H+ (R00209, EC 1.2.1.104). Catalysed by pyruvate dehydrogenase E1 component: aceE (N9A08_09850), aceE (N9A08_14425); dihydrolipoyl dehydrogenase: lpdA; pyruvate dehydrogenase E2 component (dihydrolipoyllysine-residue acetyltransferase): sucB (N9A08_06835).
L-Tyrosine <=> 3-(4-Hydroxyphenyl)pyruvate. L-Tyrosine + 2-Oxoglutarate <=> 3-(4-Hydroxyphenyl)pyruvate + L-Glutamate (R00734, EC 2.6.1.1). Catalysed by aspartate aminotransferase: N9A08_05945, N9A08_12485.
Isopentenyl diphosphate + Geranyl diphosphate <=> 2-cis,6-trans-Farnesyl diphosphate. Geranyl diphosphate + Isopentenyl diphosphate <=> 2-cis,6-trans-Farnesyl diphosphate + Diphosphate (R08528, EC 2.5.1.68). Catalysed by short-chain Z-isoprenyl diphosphate synthase: N9A08_04770.
Dimethylallyl diphosphate <=> tRNA containing 6-isopentenyladenosine. Dimethylallyl diphosphate + tRNA adenine <=> Diphosphate + tRNA containing 6-isopentenyladenosine (R01122, EC 2.5.1.75). Catalysed by tRNA dimethylallyltransferase: miaA (N9A08_06110).
Menaquinone <=> Menaquinol. Menaquinone + H+ + NADH <=> Menaquinol + NAD+ (R02964, EC 1.6.5.2). Catalysed by NAD(P)H dehydrogenase (quinone): N9A08_01550; NAD(P)H dehydrogenase (quinone): N9A08_07015.
Phylloquinol <=> Phylloquinone. Phylloquinone + NADH + H+ <=> Phylloquinol + NAD+ (R03816, EC 1.6.5.2). Catalysed by NAD(P)H dehydrogenase (quinone): N9A08_01550; NAD(P)H dehydrogenase (quinone): N9A08_07015.
Diacetyl <=> (S)-Acetoin. Diacetyl + NADH + H+ <=> (S)-Acetoin + NAD+ (R09078, EC 1.1.1.304). Catalysed by meso-butanediol dehydrogenase / (S,S)-butanediol dehydrogenase / diacetyl reductase: N9A08_01405.
L-Valine <=> 3-Methyl-2-oxobutanoic acid. L-Valine + Pyruvate <=> 3-Methyl-2-oxobutanoic acid + L-Alanine (R01215, EC 2.6.1.66). Catalysed by alanine-synthesizing transaminase: N9A08_07565, N9A08_11835.
2-Oxoglutarate <=> Succinyl-CoA. 2-Oxoglutarate + CoA + NAD+ <=> Succinyl-CoA + CO2 + NADH + H+ (R08549, EC 1.2.1.105). Catalysed by dihydrolipoyl dehydrogenase: lpdA; multifunctional 2-oxoglutarate metabolism enzyme: N9A08_10875.
L-Glutamate <=> 2-Oxoglutarate. 2 L-Glutamate + NADP+ <=> L-Glutamine + 2-Oxoglutarate + NADPH + H+ (R00114, EC 1.4.1.13). Catalysed by glutamate synthase (NADPH) large chain: gltB (N9A08_07455).
L-Glutamate <=> L-Glutamyl 5-phosphate. ATP + L-Glutamate <=> ADP + L-Glutamyl 5-phosphate (R00239, EC 2.7.2.11). Catalysed by glutamate 5-kinase: proB (N9A08_09510).
L-Glutamate <=> N-Acetyl-L-glutamate. Acetyl-CoA + L-Glutamate <=> CoA + N-Acetyl-L-glutamate (R00259, EC 2.3.1.1). Catalysed by amino-acid N-acetyltransferase: N9A08_00535; glutamate N-acetyltransferase / amino-acid N-acetyltransferase: argJ (N9A08_06260).
N-Acetyl-L-glutamate <=> N-Acetyl-L-glutamate 5-phosphate. ATP + N-Acetyl-L-glutamate <=> ADP + N-Acetyl-L-glutamate 5-phosphate (R02649, EC 2.7.2.8). Catalysed by acetylglutamate kinase: argB (N9A08_06265).
Uroporphyrinogen I <=> Coproporphyrinogen I. Uroporphyrinogen I <=> Coproporphyrinogen I + 4 CO2 (R04972, EC 4.1.1.37). Catalysed by uroporphyrinogen decarboxylase: hemE.
Coproporphyrinogen III <=> Coproporphyrin III. Coproporphyrinogen III + 3 Oxygen <=> Coproporphyrin III + 3 Hydrogen peroxide (R04178, EC 1.3.3.15). Catalysed by protoporphyrinogen/coproporphyrinogen III oxidase: hemG.
3-Phospho-D-glycerate <=> 3-Phosphonooxypyruvate. 3-Phospho-D-glycerate + NAD+ <=> 3-Phosphonooxypyruvate + NADH + H+ (R01513, EC 1.1.1.95). Catalysed by D-3-phosphoglycerate dehydrogenase / 2-oxoglutarate reductase: serA (N9A08_10305).
L-Serine <=> Pyruvate. L-Serine <=> Pyruvate + Ammonia (R00220, EC 4.3.1.19). Catalysed by threonine dehydratase: ilvA (N9A08_04730).
L-Serine <=> O-Phospho-L-serine. O-Phospho-L-serine + H2O <=> L-Serine + Orthophosphate (R00582, EC 3.1.3.3). Catalysed by phosphoserine phosphatase: serB (N9A08_08160).
O-Phospho-L-serine <=> 3-Phosphonooxypyruvate. O-Phospho-L-serine + 2-Oxoglutarate <=> 3-Phosphonooxypyruvate + L-Glutamate (R04173, EC 2.6.1.52). Catalysed by phosphoserine aminotransferase: serC (N9A08_02985).
2-(2'-Methylthio)ethylmalic acid <=> 3-(2'-Methylthio)ethylmalic acid (R08620, EC 4.2.1.170). Catalysed by 3-isopropylmalate/(R)-2-methylmalate dehydratase large subunit: leuC.
2-Oxo-5-methylthiopentanoic acid <=> Homomethionine. 2-Oxo-5-methylthiopentanoic acid + L-Amino acid <=> Homomethionine + 2-Oxo acid (R08622, EC 2.6.1.-). Catalysed by branched-chain amino acid aminotransferase: N9A08_10255.
2-Phospho-D-glycerate <=> Phosphoenolpyruvate. 2-Phospho-D-glycerate <=> Phosphoenolpyruvate + H2O (R00658, EC 4.2.1.11). Catalysed by enolase 1/2/3: eno (N9A08_04650).
Ammonia <=> L-Glutamine. L-Glutamine + H2O <=> L-Glutamate + Ammonia (R00256, EC 3.5.1.2, 6.3.5.5). Catalysed by glutaminase: glsA (N9A08_04295), glsA (N9A08_07825); carbamoyl-phosphate synthase large subunit: carB; carbamoyl-phosphate synthase small subunit: carA; phosphoribosylformylglycinamidine synthase subunit PurQ / glutaminase: purQ (N9A08_01040).
L-Proline <=> (S)-1-Pyrroline-5-carboxylate. L-Proline + NAD+ <=> (S)-1-Pyrroline-5-carboxylate + NADH + H+ (R01248, EC 1.5.1.2). Catalysed by pyrroline-5-carboxylate reductase: proC (N9A08_13645).
L-Proline <=> (S)-1-Pyrroline-5-carboxylate. L-Proline + NADP+ <=> (S)-1-Pyrroline-5-carboxylate + NADPH + H+ (R01251, EC 1.5.1.2). Catalysed by pyrroline-5-carboxylate reductase: proC.
ATP + Glycerol <=> ADP + sn-Glycerol 3-phosphate (R00847, EC 2.7.1.30). Catalysed by glycerol kinase: glpK (N9A08_08720).
Phosphatidate <=> 1-Acyl-sn-glycerol 3-phosphate. Phosphatidate + CoA <=> 1-Acyl-sn-glycerol 3-phosphate + Acyl-CoA (R02241, EC 2.3.1.51). Catalysed by 1-acyl-sn-glycerol-3-phosphate acyltransferase: N9A08_07990.
ADP <=> ATP. ATP + NDP <=> ADP + Nucleoside triphosphate (R00331, EC 2.7.4.6). Catalysed by nucleoside-diphosphate kinase: ndk (N9A08_09545).
N-Acetyl-L-glutamate 5-semialdehyde <=> N-Acetyl-L-glutamate 5-phosphate. N-Acetyl-L-glutamate 5-semialdehyde + Orthophosphate + NADP+ <=> N-Acetyl-L-glutamate 5-phosphate + NADPH + H+ (R03443, EC 1.2.1.38). Catalysed by N-acetyl-gamma-glutamyl-phosphate reductase: argC (N9A08_06255).
sn-Glycerol 3-phosphate <=> Glycerone phosphate. sn-Glycerol 3-phosphate + NAD+ <=> Glycerone phosphate + NADH + H+ (R00842, EC 1.1.1.94). Catalysed by glycerol-3-phosphate dehydrogenase (NAD(P)+): N9A08_10155.
sn-Glycerol 3-phosphate <=> Glycerone phosphate. sn-Glycerol 3-phosphate + NADP+ <=> Glycerone phosphate + NADPH + H+ (R00844, EC 1.1.1.94). Catalysed by glycerol-3-phosphate dehydrogenase (NAD(P)+): N9A08_10155.
D-Ribulose 5-phosphate <=> D-Xylulose 5-phosphate (R01529, EC 5.1.3.1). Catalysed by ribulose-phosphate 3-epimerase: rpe (N9A08_07335).
2-Polyprenyl-6-methoxy-1,4-benzoquinone <=> 2-Polyprenyl-3-methyl-6-methoxy-1,4-benzoquinone. 2-Polyprenyl-6-methoxy-1,4-benzoquinone + S-Adenosyl-L-methionine <=> 2-Polyprenyl-3-methyl-6-methoxy-1,4-benzoquinone + S-Adenosyl-L-homocysteine (R08774). Catalysed by demethylmenaquinone methyltransferase / 2-methoxy-6-polyprenyl-1,4-benzoquinol methylase: N9A08_13225.
D-Fructose 6-phosphate <=> D-Fructose 1,6-bisphosphate. ATP + D-Fructose 6-phosphate <=> ADP + D-Fructose 1,6-bisphosphate (R00756, EC 2.7.1.11). Catalysed by ATP-dependent phosphofructokinase / diphosphate-dependent phosphofructokinase: N9A08_12515.
D-Fructose 1,6-bisphosphate <=> Glycerone phosphate + D-Glyceraldehyde 3-phosphate (R01068, EC 4.1.2.13). Catalysed by fructose-bisphosphate aldolase, class II: fbaA (N9A08_00855).
D-Glyceraldehyde 3-phosphate <=> Glycerone phosphate (R01015, EC 5.3.1.1). Catalysed by triosephosphate isomerase (TIM): tpiA (N9A08_08030).
D-Glyceraldehyde 3-phosphate <=> 3-Phospho-D-glyceroyl phosphate. D-Glyceraldehyde 3-phosphate + Orthophosphate + NAD+ <=> 3-Phospho-D-glyceroyl phosphate + NADH + H+ (R01061, EC 1.2.1.12). Catalysed by glyceraldehyde 3-phosphate dehydrogenase (phosphorylating): N9A08_09760.
D-Glyceraldehyde 3-phosphate + D-Fructose 6-phosphate <=> D-Erythrose 4-phosphate + D-Xylulose 5-phosphate. D-Fructose 6-phosphate + D-Glyceraldehyde 3-phosphate <=> D-Erythrose 4-phosphate + D-Xylulose 5-phosphate (R01067, EC 2.2.1.1). Catalysed by transketolase: tkt (N9A08_08065).
D-Glyceraldehyde 3-phosphate + Sedoheptulose 7-phosphate <=> D-Xylulose 5-phosphate + D-Ribose 5-phosphate. Sedoheptulose 7-phosphate + D-Glyceraldehyde 3-phosphate <=> D-Ribose 5-phosphate + D-Xylulose 5-phosphate (R01641, EC 2.2.1.1). Catalysed by transketolase: tkt.
D-Ribose 5-phosphate <=> D-Ribulose 5-phosphate (R01056, EC 5.3.1.6). Catalysed by ribose 5-phosphate isomerase B: N9A08_09630.
D-Glyceraldehyde 3-phosphate + Sedoheptulose 7-phosphate <=> D-Erythrose 4-phosphate + D-Fructose 6-phosphate. Sedoheptulose 7-phosphate + D-Glyceraldehyde 3-phosphate <=> D-Erythrose 4-phosphate + D-Fructose 6-phosphate (R08575, EC 2.2.1.2). Catalysed by transaldolase: tal (N9A08_08060).
D-Fructose 6-phosphate <=> D-Fructose 1,6-bisphosphate. D-Fructose 1,6-bisphosphate + H2O <=> D-Fructose 6-phosphate + Orthophosphate (R00762, EC 3.1.3.11). Catalysed by fructose-1,6-bisphosphatase II: glpX (N9A08_04825).
D-Fructose 6-phosphate <=> D-Fructose 1,6-bisphosphate. Diphosphate + D-Fructose 6-phosphate <=> Orthophosphate + D-Fructose 1,6-bisphosphate (R00764, EC 2.7.1.90). Catalysed by ATP-dependent phosphofructokinase / diphosphate-dependent phosphofructokinase: N9A08_12515.
2-Oxoadipate <=> Glutaryl-CoA. 2-Oxoadipate + CoA + NAD+ <=> Glutaryl-CoA + CO2 + NADH + H+ (R01933, EC 1.2.1.-). Catalysed by dihydrolipoyl dehydrogenase: lpdA.
Indole <=> L-Tryptophan. L-Serine + Indole <=> L-Tryptophan + H2O (R00674, EC 4.2.1.20). Catalysed by tryptophan synthase alpha chain: trpA; tryptophan synthase beta chain: trpB.
L-Arginine <=> L-Citrulline. L-Arginine + H2O <=> L-Citrulline + Ammonia (R00552, EC 3.5.3.6). Catalysed by arginine deiminase: N9A08_03735.
Propanoyl-CoA <=> (S)-Methylmalonyl-CoA. ATP + Propanoyl-CoA + HCO3- <=> ADP + Orthophosphate + (S)-Methylmalonyl-CoA (R01859, EC 6.4.1.3). Catalysed by acetyl-CoA/propionyl-CoA/long-chain acyl-CoA carboxylase, biotin carboxylase, biotin carboxyl carrier protein: N9A08_03555.
D-Glucose 1-phosphate <=> alpha-D-Glucose 6-phosphate (R00959, EC 5.4.2.2). Catalysed by phosphoglucomutase: pgm (N9A08_00370).
beta-D-Glucose 6-phosphate <=> D-Glucono-1,5-lactone 6-phosphate. beta-D-Glucose 6-phosphate + NADP+ <=> D-Glucono-1,5-lactone 6-phosphate + NADPH + H+ (R02736, EC 1.1.1.363, 1.1.1.49). Catalysed by glucose-6-phosphate 1-dehydrogenase: zwf (N9A08_08050).
D-Glucono-1,5-lactone 6-phosphate <=> 6-Phospho-D-gluconate. D-Glucono-1,5-lactone 6-phosphate + H2O <=> 6-Phospho-D-gluconate (R02035, EC 3.1.1.31). Catalysed by 6-phosphogluconolactonase: pgl (N9A08_08040).
6-Phospho-D-gluconate <=> D-Ribulose 5-phosphate. 6-Phospho-D-gluconate + NADP+ <=> D-Ribulose 5-phosphate + CO2 + NADPH + H+ (R01528, EC 1.1.1.44). Catalysed by 6-phosphogluconate dehydrogenase: gnd (N9A08_00015), gndA (N9A08_09810).
6-Phospho-D-gluconate <=> D-Ribulose 5-phosphate. 6-Phospho-D-gluconate + NAD+ <=> D-Ribulose 5-phosphate + CO2 + NADH + H+ (R10221, EC 1.1.1.343). Catalysed by 6-phosphogluconate dehydrogenase: gnd, gndA.
beta-D-Glucose 6-phosphate <=> D-Glucono-1,5-lactone 6-phosphate. beta-D-Glucose 6-phosphate + NAD+ <=> D-Glucono-1,5-lactone 6-phosphate + NADH + H+ (R10907, EC 1.1.1.363). Catalysed by glucose-6-phosphate 1-dehydrogenase: zwf.
D-Glucose 1-phosphate <=> D-Glucose 6-phosphate (R08639, EC 5.4.2.2). Catalysed by phosphoglucomutase: pgm.
D-Glucose 6-phosphate <=> D-Glucose. ATP + D-Glucose <=> ADP + D-Glucose 6-phosphate (R00299, EC 2.7.1.2). Catalysed by glucokinase: N9A08_01670, N9A08_06555.
D-Gluconic acid <=> 6-Phospho-D-gluconate. ATP + D-Gluconic acid <=> ADP + 6-Phospho-D-gluconate (R01737, EC 2.7.1.12). Catalysed by gluconokinase: N9A08_03370.
Starch <=> D-Glucose 1-phosphate. Starch + Orthophosphate <=> Amylose + D-Glucose 1-phosphate (R02111, EC 2.4.1.1). Catalysed by glycogen phosphorylase: glgP (N9A08_02635); 4-alpha-glucanotransferase: malQ (N9A08_14480).
Starch <=> Maltose + Dextrin. Starch <=> Dextrin + Maltose (R02112, EC 3.2.1.1). Catalysed by maltose alpha-D-glucosyltransferase / alpha-amylase: treS (N9A08_02645).
Maltodextrin <=> Maltose. Maltodextrin + H2O <=> Maltose (R11262, EC 3.2.1.1). Catalysed by maltose alpha-D-glucosyltransferase / alpha-amylase: treS.
O-Succinyl-L-homoserine <=> Succinate + L-Cystathionine. O-Succinyl-L-homoserine + L-Cysteine <=> L-Cystathionine + Succinate (R03260, EC 2.5.1.48). Catalysed by cystathionine gamma-synthase: N9A08_12695.
Succinate <=> Succinyl-CoA. ATP + Succinate + CoA <=> ADP + Orthophosphate + Succinyl-CoA (R00405, EC 6.2.1.5). Catalysed by succinyl-CoA synthetase alpha subunit: sucD (N9A08_03085); succinyl-CoA synthetase beta subunit: sucC (N9A08_03080).
Succinate <=> Fumarate. Quinone + Succinate <=> Hydroquinone + Fumarate (R02164, EC 1.3.5.1). Catalysed by succinate dehydrogenase flavoprotein subunit: sdhA (N9A08_04580); succinate dehydrogenase iron-sulfur subunit: N9A08_04575; succinate dehydrogenase cytochrome b subunit: sdhC (N9A08_04590).
L-Threonine <=> Glycine. L-Threonine <=> Glycine + Acetaldehyde (R00751, EC 4.1.2.48). Catalysed by threonine aldolase: N9A08_07140.
L-Threonine <=> 2-Oxobutanoate. L-Threonine <=> 2-Oxobutanoate + Ammonia (R00996, EC 4.3.1.19). Catalysed by threonine dehydratase: ilvA.
Aminofructose 6-phosphate <=> Iminoerythrose 4-phosphate. Aminofructose 6-phosphate + D-Ribose 5-phosphate <=> Iminoerythrose 4-phosphate + Sedoheptulose 7-phosphate (R06590, EC 2.2.1.1). Catalysed by transketolase: tkt.
AMP <=> ADP. ATP + AMP <=> 2 ADP (R00127, EC 2.7.4.3). Catalysed by adenylate kinase: N9A08_12215.
IMP <=> 1-(5'-Phosphoribosyl)-5-formamido-4-imidazolecarboxamide. IMP + H2O <=> 1-(5'-Phosphoribosyl)-5-formamido-4-imidazolecarboxamide (R01127, EC 3.5.4.10). Catalysed by phosphoribosylaminoimidazolecarboxamide formyltransferase / IMP cyclohydrolase: purH (N9A08_04435).
Xanthosine 5'-phosphate <=> Xanthine. Xanthosine 5'-phosphate + Diphosphate <=> Xanthine + 5-Phospho-alpha-D-ribose 1-diphosphate (R02142, EC 2.4.2.8). Catalysed by hypoxanthine phosphoribosyltransferase: hpt (N9A08_00460).
Xanthosine 5'-phosphate <=> Xanthosine. Xanthosine 5'-phosphate + H2O <=> Xanthosine + Orthophosphate (R02719, EC 3.1.3.5). Catalysed by 5'-nucleotidase: N9A08_00845.
N-Acetylornithine <=> L-Ornithine. N-Acetylornithine + H2O <=> Acetate + L-Ornithine (R00669, EC 3.5.1.16). Catalysed by acetylornithine deacetylase: N9A08_01210.
Ethanol <=> Acetaldehyde. Ethanol + NAD+ <=> Acetaldehyde + NADH + H+ (R00754, EC 1.1.1.1). Catalysed by alcohol dehydrogenase, propanol-preferring: N9A08_14300.
5-Phosphoribosylamine <=> 5-Phospho-alpha-D-ribose 1-diphosphate. 5-Phosphoribosylamine + Diphosphate + L-Glutamate <=> L-Glutamine + 5-Phospho-alpha-D-ribose 1-diphosphate + H2O (R01072, EC 2.4.2.14). Catalysed by amidophosphoribosyltransferase: purF (N9A08_13870).
L-Leucine <=> 4-Methyl-2-oxopentanoate. L-Leucine + 2-Oxoglutarate <=> 4-Methyl-2-oxopentanoate + L-Glutamate (R01090, EC 2.6.1.42). Catalysed by branched-chain amino acid aminotransferase: N9A08_10255.
alpha-D-Glucose <=> beta-D-Glucose (R01602, EC 5.1.3.3). Catalysed by aldose 1-epimerase: N9A08_04720.
beta-D-Glucose <=> beta-D-Glucose 6-phosphate. ATP + beta-D-Glucose <=> ADP + beta-D-Glucose 6-phosphate (R01600, EC 2.7.1.2). Catalysed by glucokinase: N9A08_01670, N9A08_06555.
beta-D-Glucose <=> beta-D-Glucose 6-phosphate. Polyphosphate + beta-D-Glucose <=> Polyphosphate + beta-D-Glucose 6-phosphate (R02187, EC 2.7.1.63). Catalysed by polyphosphate glucokinase: N9A08_06730.
alpha-D-Glucose <=> alpha-D-Glucose 6-phosphate. ATP + alpha-D-Glucose <=> ADP + alpha-D-Glucose 6-phosphate (R01786, EC 2.7.1.2). Catalysed by glucokinase: N9A08_01670, N9A08_06555.
alpha-D-Glucose <=> alpha-D-Glucose 6-phosphate. Polyphosphate + alpha-D-Glucose <=> Polyphosphate + alpha-D-Glucose 6-phosphate (R02189, EC 2.7.1.63). Catalysed by polyphosphate glucokinase: N9A08_06730.
N-Acetylornithine <=> N-Acetyl-L-glutamate 5-semialdehyde. N-Acetylornithine + 2-Oxoglutarate <=> N-Acetyl-L-glutamate 5-semialdehyde + L-Glutamate (R02283, EC 2.6.1.11). Catalysed by acetylornithine/N-succinyldiaminopimelate aminotransferase: N9A08_06270.
Prunasin <=> Mandelonitrile. Prunasin + H2O <=> Mandelonitrile + D-Glucose (R02558, EC 3.2.1.21). Catalysed by beta-glucosidase: N9A08_07885.
(R,R)-Butane-2,3-diol <=> (R)-Acetoin. (R,R)-Butane-2,3-diol + NAD+ <=> (R)-Acetoin + NADH + H+ (R02946, EC 1.1.1.4). Catalysed by (R,R)-butanediol dehydrogenase / meso-butanediol dehydrogenase / diacetyl reductase: N9A08_01595; meso-butanediol dehydrogenase / (S,S)-butanediol dehydrogenase / diacetyl reductase: N9A08_01405.
Prunasin <=> Amygdalin. Prunasin + D-Glucose <=> Amygdalin + H2O (R02985, EC 3.2.1.21). Catalysed by beta-glucosidase: N9A08_07885.
(S)-3-Hydroxybutanoyl-CoA <=> Crotonoyl-CoA. (S)-3-Hydroxybutanoyl-CoA <=> Crotonoyl-CoA + H2O (R03026, EC 4.2.1.17). Catalysed by enoyl-CoA hydratase: N9A08_13455.
Links (S)-2-Methylbutanoyl-CoA and CoA. (S)-2-Methylbutanoyl-CoA + Enzyme N6-(dihydrolipoyl)lysine <=> CoA + [Dihydrolipoyllysine-residue (2-methylpropanoyl)transferase] S-(2-methylbutanoyl)dihydrolipoyllysine (R03174, EC 2.3.1.168). Catalysed by 2-oxoisovalerate dehydrogenase E2 component (dihydrolipoyl transacylase): N9A08_05805, N9A08_13280.
(S,S)-Butane-2,3-diol <=> (S)-Acetoin. (S,S)-Butane-2,3-diol + NAD+ <=> (S)-Acetoin + NADH + H+ (R03707, EC 1.1.1.76). Catalysed by meso-butanediol dehydrogenase / (S,S)-butanediol dehydrogenase / diacetyl reductase: N9A08_01405.
5-Phosphoribosylamine <=> 5'-Phosphoribosylglycinamide. ATP + 5-Phosphoribosylamine + Glycine <=> ADP + Orthophosphate + 5'-Phosphoribosylglycinamide (R04144, EC 6.3.4.13). Catalysed by phosphoribosylamine---glycine ligase: purD (N9A08_13850).
5'-Phosphoribosylglycinamide <=> 5'-Phosphoribosyl-N-formylglycinamide. 10-Formyltetrahydrofolate + 5'-Phosphoribosylglycinamide <=> Tetrahydrofolate + 5'-Phosphoribosyl-N-formylglycinamide (R04325, EC 2.1.2.2). Catalysed by phosphoribosylglycinamide formyltransferase 1: purN (N9A08_04425).
5'-Phosphoribosyl-N-formylglycinamide <=> 2-(Formamido)-N1-(5'-phosphoribosyl)acetamidine. ATP + 5'-Phosphoribosyl-N-formylglycinamide + L-Glutamine + H2O <=> ADP + Orthophosphate + 2-(Formamido)-N1-(5'-phosphoribosyl)acetamidine + L-Glutamate (R04463, EC 6.3.5.3). Catalysed by phosphoribosylformylglycinamidine synthase subunit PurS: purS (N9A08_01045); phosphoribosylformylglycinamidine synthase subunit PurQ / glutaminase: purQ; phosphoribosylformylglycinamidine synthase subunit PurL: purL (N9A08_01035).
2-(Formamido)-N1-(5'-phosphoribosyl)acetamidine <=> Aminoimidazole ribotide. ATP + 2-(Formamido)-N1-(5'-phosphoribosyl)acetamidine <=> ADP + Orthophosphate + Aminoimidazole ribotide (R04208, EC 6.3.3.1). Catalysed by phosphoribosylformylglycinamidine cyclo-ligase: purM (N9A08_13875).
5-Carboxyamino-1-(5-phospho-D-ribosyl)imidazole <=> 1-(5-Phospho-D-ribosyl)-5-amino-4-imidazolecarboxylate (R07405, EC 5.4.99.18). Catalysed by 5-(carboxyamino)imidazole ribonucleotide mutase: purE (N9A08_04850).
1-(5'-Phosphoribosyl)-5-amino-4-(N-succinocarboxamide)-imidazole <=> 1-(5'-Phosphoribosyl)-5-amino-4-imidazolecarboxamide. 1-(5'-Phosphoribosyl)-5-amino-4-(N-succinocarboxamide)-imidazole <=> Fumarate + 1-(5'-Phosphoribosyl)-5-amino-4-imidazolecarboxamide (R04559, EC 4.3.2.2). Catalysed by adenylosuccinate lyase: purB (N9A08_15700).
1-(5'-Phosphoribosyl)-5-amino-4-imidazolecarboxamide <=> 1-(5'-Phosphoribosyl)-5-formamido-4-imidazolecarboxamide. 10-Formyltetrahydrofolate + 1-(5'-Phosphoribosyl)-5-amino-4-imidazolecarboxamide <=> Tetrahydrofolate + 1-(5'-Phosphoribosyl)-5-formamido-4-imidazolecarboxamide (R04560, EC 2.1.2.3). Catalysed by phosphoribosylaminoimidazolecarboxamide formyltransferase / IMP cyclohydrolase: purH.
(2S,3S)-3-Hydroxy-2-methylbutanoyl-CoA <=> 2-Methylbut-2-enoyl-CoA. (2S,3S)-3-Hydroxy-2-methylbutanoyl-CoA <=> 2-Methylbut-2-enoyl-CoA + H2O (R04204, EC 4.2.1.17). Catalysed by enoyl-CoA hydratase: N9A08_13455.
2-Octaprenyl-6-methoxy-1,4-benzoquinone <=> 2-Octaprenyl-3-methyl-6-methoxy-1,4-benzoquinone. 2-Octaprenyl-6-methoxy-1,4-benzoquinone + S-Adenosyl-L-methionine <=> 2-Octaprenyl-3-methyl-6-methoxy-1,4-benzoquinone + S-Adenosyl-L-homocysteine (R04990). Catalysed by demethylmenaquinone methyltransferase / 2-methoxy-6-polyprenyl-1,4-benzoquinol methylase: N9A08_13225.
meso-2,3-Butanediol <=> (S)-Acetoin. meso-2,3-Butanediol + NAD+ <=> (S)-Acetoin + NADH + H+ (R10504, EC 1.1.1.-). Catalysed by (R,R)-butanediol dehydrogenase / meso-butanediol dehydrogenase / diacetyl reductase: N9A08_01595.
meso-2,3-Butanediol <=> (R)-Acetoin. meso-2,3-Butanediol + NAD+ <=> (R)-Acetoin + NADH + H+ (R10505, EC 1.1.1.-). Catalysed by meso-butanediol dehydrogenase / (S,S)-butanediol dehydrogenase / diacetyl reductase: N9A08_01405.
Very-long-chain acyl-CoA <=> Very-long-chain alpha-carboxyacyl-CoA. ATP + Very-long-chain acyl-CoA + HCO3- <=> ADP + Orthophosphate + Very-long-chain alpha-carboxyacyl-CoA (R13256, EC 6.4.1.-). Catalysed by acetyl-CoA/propionyl-CoA/long-chain acyl-CoA carboxylase, biotin carboxylase, biotin carboxyl carrier protein: N9A08_03555.
UDP-glucose <=> D-Glucose 1-phosphate. UTP + D-Glucose 1-phosphate <=> Diphosphate + UDP-glucose (R00289, EC 2.7.7.9). Catalysed by UTP--glucose-1-phosphate uridylyltransferase: galU (N9A08_11885).
D-Fructose <=> D-Fructose 6-phosphate. ATP + D-Fructose <=> ADP + D-Fructose 6-phosphate (R00760, EC 2.7.1.4). Catalysed by fructokinase: N9A08_00315.
Sucrose <=> D-Fructose. Sucrose + H2O <=> D-Fructose + D-Glucose (R00801, EC 3.2.1.20). Catalysed by alpha-glucosidase: N9A08_02680.
alpha,alpha'-Trehalose 6-phosphate <=> alpha,alpha-Trehalose. alpha,alpha'-Trehalose 6-phosphate + H2O <=> alpha,alpha-Trehalose + Orthophosphate (R02778, EC 3.1.3.12). Catalysed by trehalose 6-phosphate phosphatase: otsB (N9A08_02700).
(S)-3-Methyl-2-oxopentanoic acid + Enzyme N6-(lipoyl)lysine <=> [Dihydrolipoyllysine-residue (2-methylpropanoyl)transferase] S-(2-methylbutanoyl)dihydrolipoyllysine + CO2 (R04225, EC 1.2.4.4). Catalysed by 2-oxoisovalerate dehydrogenase E1 component subunit alpha: N9A08_10465, pdhA (N9A08_15675); 2-oxoisovalerate dehydrogenase E1 component subunit beta: N9A08_10470, N9A08_15670.
Enzyme N6-(dihydrolipoyl)lysine + NAD+ <=> Enzyme N6-(lipoyl)lysine + NADH + H+ (R07618, EC 1.8.1.4). Catalysed by dihydrolipoyl dehydrogenase: lpdA.

Name of this pathway: Biosynthesis of secondary metabolites - Arthrobacter koreensis
KEGG pathway ako01110

Modules complete in this genome
Valine/isoleucine biosynthesis, pyruvate => valine / 2-oxobutanoate => isoleucine (M00019)
Cysteine biosynthesis, serine => cysteine (M00021)
Shikimate pathway, phosphoenolpyruvate + erythrose-4P => chorismate (M00022)
Histidine biosynthesis, PRPP => histidine (M00026)
C5 isoprenoid biosynthesis, non-mevalonate pathway (M00096)
Leucine biosynthesis, 2-oxoisovalerate => 2-oxoisocaproate (M00432)
dTDP-L-Rha biosynthesis, Glc-1P => dTDP-L-Rha (M00793)

Related pathways
Glycolysis / Gluconeogenesis; Citrate cycle (TCA cycle); Pentose phosphate pathway; Ascorbate and aldarate metabolism; Ubiquinone and other terpenoid-quinone biosynthesis; Arginine biosynthesis; Purine metabolism; Alanine, aspartate and glutamate metabolism; Glycine, serine and threonine metabolism; Monobactam biosynthesis; Cysteine and methionine metabolism; Valine, leucine and isoleucine degradation; Valine, leucine and isoleucine biosynthesis; Lysine biosynthesis; Penicillin and cephalosporin biosynthesis; Carbapenem biosynthesis; Histidine metabolism; Tryptophan metabolism; Phenylalanine, tyrosine and tryptophan biosynthesis; Novobiocin biosynthesis; Cyanoamino acid metabolism; Starch and sucrose metabolism; Streptomycin biosynthesis; Polyketide sugar unit biosynthesis; Acarbose and validamycin biosynthesis; Glycerophospholipid metabolism; alpha-Linolenic acid metabolism; Glyoxylate and dicarboxylate metabolism; Butanoate metabolism; Riboflavin metabolism; Pantothenate and CoA biosynthesis; Porphyrin metabolism; Terpenoid backbone biosynthesis; Biosynthesis of various antibiotics; Biosynthesis of various plant secondary metabolites; Biosynthesis of siderophore group nonribosomal peptides
